Organism: Rattus norvegicus
Category: Metabolic

Summary
A triglyceride (TG, triacylglycerol, TAG, or triacylglyceride) is an ester derived from glycerol and three fatty acids. Triglycerides are the main constituents of body fat in humans and other animals, as well as vegetable fat. They are also present in the blood to enable the bidirectional transference of adipose fat and blood glucose from the liver, and are a major component of human skin oils (Wikipedia). De novo biosynthesis of triglycerides is also known as the phosphatidic acid pathway, and it is mainly associated with the liver and adipose tissue. All membrane-localized enzymes are coloured dark green in the image. First, dihydroxyacetone phosphate (or glycerone phosphate) from glycolysis is used by the cytosolic enzyme glycerol-3-phosphate dehydrogenase [NAD(+)] to synthesize sn-glycerol 3-phosphate. Second, the mitochondrial outer membrane enzyme glycerol-3-phosphate acyltransferase esterifies an acyl-group to the sn-1 position of sn-glycerol 3-phosphate to form 1-acyl-sn-glycerol 3-phosphate (lysophosphatidic acid or LPA). The next three steps are localized to the endoplasmic reticulum membrane. The enzyme 1-acyl-sn-glycerol-3-phosphate acyltransferase converts LPA into phosphatidic acid (1,2-diacyl-sn-glycerol 3-phosphate) by esterifying an acyl-group to the sn-2 position of the glycerol backbone. Next, magnesium-dependent phosphatidate phosphatase catalyzes the conversion of phosphatidic acid into diacylglycerol. Last, the enzyme diacylglycerol O-acyltransferase synthesizes triacylglycerol from diacylglycerol and a fatty acyl-CoA.

Reactions and transport
1. NADH + Dihydroxyacetone phosphate + Hydrogen Ion => NAD + Glycerol 3-phosphate; enzyme: Glycerol-3-phosphate dehydrogenase [NAD(+)], cytoplasmic (Gpd1l)
2. Isoeicosanoyl-CoA + Glycerol 3-phosphate => Coenzyme A + LPA(i-20:0/0:0); enzyme: Glycerol-3-phosphate acyltransferase 2, mitochondrial (Gpat2)
3. Transport: LPA(i-20:0/0:0) [Mitochondrial Outer Membrane] => LPA(i-20:0/0:0) [Endoplasmic Reticulum Membrane]
4. LPA(i-20:0/0:0) + Nonadecanoyl-CoA => Coenzyme A + PA(i-20:0/19:0); enzyme: 1-acylglycerol-3-phosphate O-acyltransferase 1
5. PA(i-20:0/19:0) + Water => DG(i-20:0/19:0/0:0) + Phosphate; enzyme: Lipin 2
6. Anteisopentadecanoyl-CoA + DG(i-20:0/19:0/0:0) => Coenzyme A + TG(i-20:0/19:0/a-15:0); enzyme: Diacylglycerol O-acyltransferase (Dgat1)

Linked pathways
Glycolysis via Dihydroxyacetone phosphate

Proteins
Glycerol-3-phosphate dehydrogenase [NAD(+)] (Gpd1l, D3ZAP9); Glycerol-3-phosphate acyltransferase 2, mitochondrial (Gpat2, D3ZI76); 1-acylglycerol-3-phosphate O-acyltransferase 1; Lipin 2; Diacylglycerol O-acyltransferase 1 (Dgat1, Q9ERM3)

Metabolites
Anteisopentadecanoyl-CoA; Coenzyme A; DG(i-20:0/19:0/0:0); Dihydroxyacetone phosphate; Glycerol 3-phosphate; Hydrogen Ion; Isoeicosanoyl-CoA; LPA(i-20:0/0:0); NAD; NADH; Nonadecanoyl-CoA; PA(i-20:0/19:0); Phosphate; TG(i-20:0/19:0/a-15:0); Water

Pathway: De Novo Triacylglycerol Biosynthesis TG(i-20:0/19:0/a-15:0) (SMP0107437, PW108478)